A KEGG organism pathway
Organism: Pseudoblastomonas flavescens (Prokaryotes > Bacteria > Alphaproteobacteria > Pseudoblastomonas) (part 3 of 7)
The steps and any description are KEGG's general ones. This genome's genes are matched to them by orthology.

[Reaction sequence 29]
(4) From the substrate of step 2: Glycine + Tetrahydrofolate <=> Ammonia + 5,10-Methylenetetrahydrofolate. Glycine + Tetrahydrofolate + NAD+ <=> 5,10-Methylenetetrahydrofolate + Ammonia + CO2 + NADH + H+ (R01221, EC 1.4.1.27). Catalysed by glycine cleavage system P protein (glycine dehydrogenase) subunit 1: gcvPA; glycine cleavage system P protein (glycine dehydrogenase) subunit 2: gcvPB; dihydrolipoyl dehydrogenase: lpdA; glycine cleavage system T protein (aminomethyltransferase): gcvT; glycine cleavage system H protein: gcvH (QQW98_00430).

[Reaction sequence 30]
(1) 3-Methyl-2-oxobutanoic acid + Acetyl-CoA <=> alpha-Isopropylmalate. alpha-Isopropylmalate + CoA <=> Acetyl-CoA + 3-Methyl-2-oxobutanoic acid + H2O (R01213, EC 2.3.3.13). Catalysed by 2-isopropylmalate synthase: QQW98_11355.
(2) alpha-Isopropylmalate => (2R,3S)-3-Isopropylmalate. alpha-Isopropylmalate <=> 2-Isopropylmaleate + H2O (R03968, EC 4.2.1.33). Catalysed by 3-isopropylmalate/(R)-2-methylmalate dehydratase large subunit: leuC (QQW98_11350); 3-isopropylmalate/(R)-2-methylmalate dehydratase small subunit: leuD (QQW98_11345). Then: (2R,3S)-3-Isopropylmalate <=> 2-Isopropylmaleate + H2O (R04001, EC 4.2.1.33). Catalysed by 3-isopropylmalate/(R)-2-methylmalate dehydratase large subunit: leuC; 3-isopropylmalate/(R)-2-methylmalate dehydratase small subunit: leuD.
(3) (2R,3S)-3-Isopropylmalate <=> 4-Methyl-2-oxopentanoate. (2R,3S)-3-Isopropylmalate + NAD+ <=> (2S)-2-Isopropyl-3-oxosuccinate + NADH + H+ (R04426, EC 1.1.1.85). Catalysed by 3-isopropylmalate dehydrogenase: leuB (QQW98_11340). Then: 4-Methyl-2-oxopentanoate + CO2 <=> (2S)-2-Isopropyl-3-oxosuccinate (R01652). Non-enzymatic.

[Reaction sequence 31 (genes listed for only part of it)]
(1) Acetyl-CoA <=> Malonyl-CoA. ATP + Acetyl-CoA + HCO3- <=> ADP + Orthophosphate + Malonyl-CoA (R00742, EC 6.4.1.2). Catalysed by acetyl-CoA carboxylase, biotin carboxylase subunit: accC (QQW98_13700); acetyl-CoA carboxylase carboxyl transferase subunit alpha: QQW98_13030; acetyl-CoA carboxylase carboxyl transferase subunit beta: accD (QQW98_10385); acetyl-CoA carboxylase biotin carboxyl carrier protein: accB (QQW98_13695).
(2) Malonyl-CoA <=> Malonyl-[acyl-carrier protein]. Malonyl-CoA + Acyl-carrier protein <=> CoA + Malonyl-[acyl-carrier protein] (R01626, EC 2.3.1.39). Catalysed by [acyl-carrier-protein] S-malonyltransferase: fabD (QQW98_10615).
(3) From the substrate of step 1: Acetyl-CoA <=> Acetyl-[acyl-carrier protein]. Reaction R01624. No gene is listed for this step.
(4) Acetyl-[acyl-carrier protein] + Malonyl-[acyl-carrier protein] <=> Acetoacetyl-[acp]. Reaction R04355 (fabF), as in step 1 of reaction sequence 1.
Alternative to steps 3-4: Acetyl-CoA + Malonyl-[acyl-carrier protein] <=> Acetoacetyl-[acp]. Acetyl-CoA + Malonyl-[acyl-carrier protein] <=> Acetoacetyl-[acp] + CoA + CO2 (R10707, EC 2.3.1.180). Catalysed by 3-oxoacyl-[acyl-carrier-protein] synthase III: QQW98_13815.

[Reaction sequence 32]
(1) Octanoyl-[acp] <=> [Lipoyl-carrier protein E2]-N6-octanoyl-L-lysine. Octanoyl-[acp] + Lipoyl-carrier protein E2 <=> [Lipoyl-carrier protein E2]-N6-octanoyl-L-lysine + Acyl-carrier protein (R12427, EC 2.3.1.181). Catalysed by lipoyl(octanoyl) transferase: lipB (QQW98_07735).
(2) [Lipoyl-carrier protein E2]-N6-octanoyl-L-lysine <=> Enzyme N6-(dihydrolipoyl)lysine. [Lipoyl-carrier protein E2]-N6-octanoyl-L-lysine + [Fe-S] cluster scaffold protein carrying a [4Fe-4S]2+ cluster + 2 S-Adenosyl-L-methionine + 2 Reduced [2Fe-2S] ferredoxin + 8 H+ <=> Enzyme N6-(dihydrolipoyl)lysine + [Fe-S] cluster scaffold protein + 2 Hydrogen sulfide + 4 Fe2+ + 2 L-Methionine + 2 5'-Deoxyadenosine + 2 Oxidized [2Fe-2S] ferredoxin (R12423, EC 2.8.1.8). Catalysed by lipoyl synthase: lipA (QQW98_11260).
(3) From the substrate of step 1: Octanoyl-[acp] <=> [Glycine cleavage system H]-N6-octanoyl-L-lysine. Octanoyl-[acp] + Glycine cleavage system H <=> [Glycine cleavage system H]-N6-octanoyl-L-lysine + Acyl-carrier protein (R12428, EC 2.3.1.181). Catalysed by lipoyl(octanoyl) transferase: lipB.
(4) [Glycine cleavage system H]-N6-octanoyl-L-lysine <=> Dihydrolipoylprotein. [Glycine cleavage system H]-N6-octanoyl-L-lysine + [Fe-S] cluster scaffold protein carrying a [4Fe-4S]2+ cluster + 2 S-Adenosyl-L-methionine + 2 Reduced [2Fe-2S] ferredoxin + 8 H+ <=> Dihydrolipoylprotein + [Fe-S] cluster scaffold protein + 2 Hydrogen sulfide + 4 Fe2+ + 2 L-Methionine + 2 5'-Deoxyadenosine + 2 Oxidized [2Fe-2S] ferredoxin (R12424, EC 2.8.1.8). Catalysed by lipoyl synthase: lipA.

[Reaction sequence 33]
(1) beta-Carotene <=> Echinenone. beta-Carotene + 2 Reduced acceptor + 2 Oxygen <=> Echinenone + 2 Acceptor + 3 H2O (R05345, EC 1.14.99.63). Catalysed by beta-carotene/zeaxanthin 4-ketolase: QQW98_01865.
(2) Echinenone <=> Canthaxanthin. Echinenone + 2 Reduced acceptor + 2 Oxygen <=> Canthaxanthin + 2 Acceptor + 3 H2O (R07563, EC 1.14.99.63). Catalysed by beta-carotene/zeaxanthin 4-ketolase: QQW98_01865.
(3) Canthaxanthin <=> Phoenicoxanthin. Canthaxanthin + 2 Reduced ferredoxin + H+ + Oxygen <=> Phoenicoxanthin + 2 Oxidized ferredoxin + H2O (R07568, EC 1.14.15.24). Catalysed by beta-carotene 3-hydroxylase: QQW98_01860.
(4) Phoenicoxanthin <=> Astaxanthin. Phoenicoxanthin + 2 Reduced ferredoxin + H+ + Oxygen <=> Astaxanthin + 2 Oxidized ferredoxin + H2O (R07572, EC 1.14.15.24). Catalysed by beta-carotene 3-hydroxylase: QQW98_01860.

[Reaction sequence 34]
(1) Lycopene <=> gamma-Carotene (R05341, EC 5.5.1.19). Catalysed by lycopene beta-cyclase: crtY (QQW98_08595).
(2) gamma-Carotene <=> beta-Carotene (R03824, EC 5.5.1.19). Catalysed by lycopene beta-cyclase: crtY.
(3) beta-Carotene => beta-Cryptoxanthin. beta-Carotene + 2 Reduced ferredoxin + H+ + Oxygen <=> beta-Cryptoxanthin + 2 Oxidized ferredoxin + H2O (R07558, EC 1.14.15.24). Catalysed by beta-carotene 3-hydroxylase: QQW98_01860.
(4) beta-Cryptoxanthin => Zeaxanthin. beta-Cryptoxanthin + 2 Reduced ferredoxin + H+ + Oxygen <=> Zeaxanthin + 2 Oxidized ferredoxin + H2O (R07559, EC 1.14.15.24). Catalysed by beta-carotene 3-hydroxylase: QQW98_01860.

[Reaction sequence 35]
(1) 3-Phospho-D-glycerate <=> 3-Phosphonooxypyruvate. 3-Phospho-D-glycerate + NAD+ <=> 3-Phosphonooxypyruvate + NADH + H+ (R01513, EC 1.1.1.95). Catalysed by D-3-phosphoglycerate dehydrogenase / 2-oxoglutarate reductase: serA (QQW98_09510).
(2) 3-Phosphonooxypyruvate <=> O-Phospho-L-serine. O-Phospho-L-serine + 2-Oxoglutarate <=> 3-Phosphonooxypyruvate + L-Glutamate (R04173, EC 2.6.1.52). Catalysed by phosphoserine aminotransferase: QQW98_09505.
(3) O-Phospho-L-serine <=> L-Serine. O-Phospho-L-serine + H2O <=> L-Serine + Orthophosphate (R00582, EC 3.1.3.3). Catalysed by phosphoserine phosphatase: serB (QQW98_12225).

[Reaction sequence 36]
(1) Chorismate <=> Prephenate (R01715, EC 5.4.99.5). Catalysed by chorismate mutase: QQW98_13600.
(2) Prephenate <=> Phenylpyruvate. Prephenate <=> Phenylpyruvate + H2O + CO2 (R01373, EC 4.2.1.51). Catalysed by prephenate dehydratase: QQW98_07375.
(3) Phenylpyruvate <=> L-Phenylalanine. L-Phenylalanine + 2-Oxoglutarate <=> Phenylpyruvate + L-Glutamate (R00694, EC 2.6.1.57, 2.6.1.9). Catalysed by histidinol-phosphate aminotransferase: QQW98_03345; aromatic-amino-acid transaminase: QQW98_02830.

[Reaction sequence 37]
(1) Chorismate <=> Prephenate. Reaction R01715 (QQW98_13600), as in step 1 of reaction sequence 36.
(2) Prephenate <=> L-Arogenate. Oxaloacetate + L-Arogenate <=> L-Aspartate + Prephenate (R01731, EC 2.6.1.57). Catalysed by aromatic-amino-acid transaminase: QQW98_02830.
(3) L-Arogenate <=> L-Tyrosine. L-Arogenate + NAD+ <=> L-Tyrosine + CO2 + NADH + H+ (R00732, EC 1.3.1.43). Catalysed by cyclohexadieny/prephenate dehydrogenase: QQW98_03350.

[Reaction sequence 38]
(1) L-Glutamate <=> L-Glutamyl 5-phosphate. ATP + L-Glutamate <=> ADP + L-Glutamyl 5-phosphate (R00239, EC 2.7.2.11). Catalysed by glutamate 5-kinase: proB (QQW98_02125), proB (QQW98_10720).
(2) L-Glutamyl 5-phosphate <=> L-Glutamate 5-semialdehyde. L-Glutamate 5-semialdehyde + Orthophosphate + NADP+ <=> L-Glutamyl 5-phosphate + NADPH + H+ (R03313, EC 1.2.1.41). Catalysed by glutamate-5-semialdehyde dehydrogenase: QQW98_10710.
(3) L-Glutamate 5-semialdehyde <=> (S)-1-Pyrroline-5-carboxylate. L-Glutamate 5-semialdehyde <=> (S)-1-Pyrroline-5-carboxylate + H2O (R03314). Non-enzymatic.
(4) (S)-1-Pyrroline-5-carboxylate <=> L-Proline. L-Proline + NADP+ <=> (S)-1-Pyrroline-5-carboxylate + NADPH + H+ (R01251, EC 1.5.1.2). Catalysed by pyrroline-5-carboxylate reductase: QQW98_02145, QQW98_10715.

[Reaction sequence 39]
(1) Propanoyl-CoA <=> (S)-Methylmalonyl-CoA. ATP + Propanoyl-CoA + HCO3- <=> ADP + Orthophosphate + (S)-Methylmalonyl-CoA (R01859, EC 6.4.1.3). Catalysed by propionyl-CoA carboxylase alpha subunit: QQW98_13065; propionyl-CoA carboxylase beta subunit: QQW98_13100.
(2) (S)-Methylmalonyl-CoA <=> (R)-Methylmalonyl-CoA. (R)-Methylmalonyl-CoA <=> (S)-Methylmalonyl-CoA (R02765, EC 5.1.99.1). Catalysed by methylmalonyl-CoA/ethylmalonyl-CoA epimerase: mce (QQW98_13090).
(3) (R)-Methylmalonyl-CoA <=> Succinyl-CoA (R00833, EC 5.4.99.2). Catalysed by methylmalonyl-CoA mutase: scpA (QQW98_13085).

[Reaction sequence 40]
(1) Pyruvate + Thiamin diphosphate => 2-(alpha-Hydroxyethyl)thiamine diphosphate. Pyruvate + Thiamin diphosphate <=> 2-(alpha-Hydroxyethyl)thiamine diphosphate + CO2 (R00014, EC 1.2.4.1, 2.2.1.6). Catalysed by pyruvate dehydrogenase E1 component subunit alpha: pdhA (QQW98_11190); pyruvate dehydrogenase E1 component subunit beta: QQW98_11195; acetolactate synthase I/II/III large subunit: QQW98_09065, ilvG, QQW98_13345; acetolactate synthase I/III small subunit: QQW98_11360.
(2) 2-(alpha-Hydroxyethyl)thiamine diphosphate + Enzyme N6-(lipoyl)lysine <=> [Dihydrolipoyllysine-residue acetyltransferase] S-acetyldihydrolipoyllysine + Thiamin diphosphate (R03270, EC 1.2.4.1). Catalysed by pyruvate dehydrogenase E1 component subunit alpha: pdhA; pyruvate dehydrogenase E1 component subunit beta: QQW98_11195.
(3) [Dihydrolipoyllysine-residue acetyltransferase] S-acetyldihydrolipoyllysine => Acetyl-CoA + Enzyme N6-(dihydrolipoyl)lysine. Acetyl-CoA + Enzyme N6-(dihydrolipoyl)lysine <=> CoA + [Dihydrolipoyllysine-residue acetyltransferase] S-acetyldihydrolipoyllysine (R02569, EC 2.3.1.12). Catalysed by pyruvate dehydrogenase E2 component (dihydrolipoyllysine-residue acetyltransferase): QQW98_11530.
Alternative to steps 1-3: Pyruvate <=> Acetyl-CoA. Pyruvate + CoA + NAD+ <=> Acetyl-CoA + CO2 + NADH + H+ (R00209, EC 1.2.1.104). Catalysed by pyruvate dehydrogenase E1 component subunit alpha: pdhA; pyruvate dehydrogenase E1 component subunit beta: QQW98_11195; dihydrolipoyl dehydrogenase: lpdA; pyruvate dehydrogenase E2 component (dihydrolipoyllysine-residue acetyltransferase): QQW98_11530. Alternatively: 2 Reduced ferredoxin + Acetyl-CoA + CO2 + 2 H+ <=> 2 Oxidized ferredoxin + Pyruvate + CoA (R01196, EC 1.2.7.11). Catalysed by 2-oxoglutarate/2-oxoacid ferredoxin oxidoreductase subunit alpha: QQW98_10845; 2-oxoglutarate/2-oxoacid ferredoxin oxidoreductase subunit beta: QQW98_10850.
(4) Enzyme N6-(dihydrolipoyl)lysine <=> Enzyme N6-(lipoyl)lysine. Reaction R07618 (lpdA), as in step 6 of reaction sequence 2.

[Reaction sequence 41]
(1) Phosphatidate <=> CDP-diacylglycerol. CTP + Phosphatidate <=> Diphosphate + CDP-diacylglycerol (R01799, EC 2.7.7.41). Catalysed by phosphatidate cytidylyltransferase: QQW98_13480.
(2) CDP-diacylglycerol <=> Phosphatidylserine. CDP-diacylglycerol + L-Serine <=> CMP + Phosphatidylserine (R01800, EC 2.7.8.8). Catalysed by CDP-diacylglycerol---serine O-phosphatidyltransferase: pssA (QQW98_13525).
(3) Phosphatidylserine <=> Phosphatidylethanolamine. Phosphatidylserine <=> Phosphatidylethanolamine + CO2 (R02055, EC 4.1.1.65). Catalysed by phosphatidylserine decarboxylase: asd (QQW98_03890), QQW98_13530.

[Reaction sequence 42]
(1) Carbamoyl phosphate + L-Ornithine <=> L-Citrulline. Carbamoyl phosphate + L-Ornithine <=> Orthophosphate + L-Citrulline (R01398, EC 2.1.3.3). Catalysed by ornithine carbamoyltransferase: argF (QQW98_04345).
(2) L-Citrulline + L-Aspartate <=> N-(L-Arginino)succinate. ATP + L-Citrulline + L-Aspartate <=> AMP + Diphosphate + N-(L-Arginino)succinate (R01954, EC 6.3.4.5). Catalysed by argininosuccinate synthase: QQW98_10125.
(3) N-(L-Arginino)succinate <=> L-Arginine + Fumarate. N-(L-Arginino)succinate <=> Fumarate + L-Arginine (R01086, EC 4.3.2.1). Catalysed by argininosuccinate lyase: argH (QQW98_09570).

[Reaction sequence 43]
(1) D-Fructose 6-phosphate <=> D-Mannose 6-phosphate. D-Mannose 6-phosphate <=> D-Fructose 6-phosphate (R00772, EC 5.3.1.8). Catalysed by mannose-6-phosphate isomerase: QQW98_06955; mannose-1-phosphate guanylyltransferase / mannose-6-phosphate isomerase: QQW98_06950.
(2) D-Mannose 6-phosphate <=> D-Mannose 1-phosphate (R01818, EC 5.4.2.8). Catalysed by phosphomannomutase: QQW98_04490.
(3) D-Mannose 1-phosphate <=> GDP-mannose. GTP + D-Mannose 1-phosphate <=> Diphosphate + GDP-mannose (R00885, EC 2.7.7.13). Catalysed by mannose-1-phosphate guanylyltransferase / mannose-6-phosphate isomerase: QQW98_06950.

[Reaction sequence 44]
(1) L-Serine <=> O-Acetyl-L-serine. L-Serine + Acetyl-CoA <=> O-Acetyl-L-serine + CoA (R00586, EC 2.3.1.30). Catalysed by serine O-acetyltransferase: QQW98_01450.
(2) O-Acetyl-L-serine + Hydrogen sulfide <=> L-Cysteine. O-Acetyl-L-serine + Hydrogen sulfide <=> L-Cysteine + Acetate (R00897, EC 2.5.1.47). Catalysed by cysteine synthase: QQW98_02250, cysK (QQW98_11750).

[Reaction sequence 45]
(1) L-Glutamate <=> gamma-L-Glutamyl-L-cysteine. ATP + L-Glutamate + L-Cysteine <=> ADP + Orthophosphate + gamma-L-Glutamyl-L-cysteine (R00894, EC 6.3.2.2). Catalysed by glutamate---cysteine ligase: QQW98_00790.
(2) gamma-L-Glutamyl-L-cysteine <=> Glutathione. ATP + gamma-L-Glutamyl-L-cysteine + Glycine <=> ADP + Orthophosphate + Glutathione (R00497, EC 6.3.2.3). Catalysed by glutathione synthase: gshB (QQW98_11675).

[Reaction sequence 46]
(1) (S)-Malate <=> Pyruvate + CO2. (S)-Malate + NADP+ <=> Pyruvate + CO2 + NADPH + H+ (R00216, EC 1.1.1.40). Catalysed by malate dehydrogenase (oxaloacetate-decarboxylating)(NADP+): QQW98_04070.
(2) Pyruvate <=> Phosphoenolpyruvate. ATP + Pyruvate + Orthophosphate <=> AMP + Phosphoenolpyruvate + Diphosphate (R00206, EC 2.7.9.1). Catalysed by pyruvate, orthophosphate dikinase: ppdK (QQW98_11780).

[Reaction sequence 47]
(1) L-Proline <=> (S)-1-Pyrroline-5-carboxylate. L-Proline + Quinone <=> (S)-1-Pyrroline-5-carboxylate + Hydroquinone (R01253, EC 1.5.5.2). Catalysed by RHH-type transcriptional regulator, proline utilization regulon repressor / proline dehydrogenase / delta 1-pyrroline-5-carboxylate dehydrogenase: putA (QQW98_03445).
(2) (S)-1-Pyrroline-5-carboxylate <=> L-Glutamate 5-semialdehyde. L-Glutamate 5-semialdehyde <=> (S)-1-Pyrroline-5-carboxylate + H2O (R03314). Non-enzymatic.
(3) L-Glutamate 5-semialdehyde <=> L-Glutamate. L-Glutamate 5-semialdehyde + NADP+ + H2O <=> L-Glutamate + NADPH + H+ (R13148, EC 1.2.1.88). Catalysed by RHH-type transcriptional regulator, proline utilization regulon repressor / proline dehydrogenase / delta 1-pyrroline-5-carboxylate dehydrogenase: putA.

[Reaction sequence 48]
(1) GDP-mannose <=> GDP-4-dehydro-6-deoxy-D-mannose. GDP-mannose <=> GDP-4-dehydro-6-deoxy-D-mannose + H2O (R00888, EC 4.2.1.47). Catalysed by GDPmannose 4,6-dehydratase: gmd (QQW98_00950).
(2) GDP-4-dehydro-6-deoxy-D-mannose <=> GDP-L-fucose. GDP-L-fucose + NADP+ <=> GDP-4-dehydro-6-deoxy-D-mannose + NADPH + H+ (R05692, EC 1.1.1.271). Catalysed by GDP-L-fucose synthase: QQW98_00975.

[Reaction sequence 49]
(1) UDP-glucose <=> UDP-glucuronate. UDP-glucose + H2O + 2 NAD+ <=> UDP-glucuronate + 2 NADH + 2 H+ (R00286, EC 1.1.1.22). Catalysed by UDPglucose 6-dehydrogenase: QQW98_02705.
(2) UDP-glucuronate <=> UDP-D-galacturonate (R01385, EC 5.1.3.6). Catalysed by UDP-glucuronate 4-epimerase: QQW98_03450.

[Reaction sequence 50]
(1) UDP-N-acetyl-alpha-D-glucosamine <=> UDP-N-acetyl-D-mannosamine (R00420, EC 5.1.3.14). Catalysed by UDP-N-acetylglucosamine 2-epimerase (non-hydrolysing): wecB (QQW98_04815).
(2) UDP-N-acetyl-D-mannosamine <=> UDP-N-acetyl-D-mannosaminouronate. UDP-N-acetyl-D-mannosamine + 2 NAD+ + H2O <=> UDP-N-acetyl-D-mannosaminouronate + 2 NADH + 2 H+ (R03317, EC 1.1.1.336). Catalysed by UDP-N-acetyl-D-mannosaminuronic acid dehydrogenase: wecC (QQW98_04810).

[Reaction sequence 51 (genes listed for only part of it)]
(1) CO2 + D-Ribulose 1,5-bisphosphate <=> 3-Phospho-D-glycerate. Reaction R00024. No gene is listed for this step.
(2) 3-Phospho-D-glycerate <=> 3-Phospho-D-glyceroyl phosphate. Reaction R01512 (QQW98_12535), as in step 4 of reaction sequence 10.
(3) 3-Phospho-D-glyceroyl phosphate <=> D-Glyceraldehyde 3-phosphate. Reaction R01061 (gap), as in step 5 of reaction sequence 10.
(4) D-Glyceraldehyde 3-phosphate <=> Glycerone phosphate. Reaction R01015 (tpiA), as in step 6 of reaction sequence 10.
(5) D-Glyceraldehyde 3-phosphate + Glycerone phosphate <=> D-Fructose 1,6-bisphosphate. Reaction R01068 (QQW98_12520), as in step 7 of reaction sequence 10.
(6) D-Fructose 1,6-bisphosphate <=> D-Fructose 6-phosphate. Reaction R00762 (glpX), as in step 8 of reaction sequence 10.
(7) D-Fructose 6-phosphate + D-Glyceraldehyde 3-phosphate <=> D-Erythrose 4-phosphate + D-Xylulose 5-phosphate. Reaction R01067 (tkt), as in step 1 of reaction sequence 24.
(8) D-Erythrose 4-phosphate + Glycerone phosphate <=> Sedoheptulose 1,7-bisphosphate. Sedoheptulose 1,7-bisphosphate <=> Glycerone phosphate + D-Erythrose 4-phosphate (R01829, EC 4.1.2.13). Catalysed by fructose-bisphosphate aldolase, class I: QQW98_12520.
(9) From the product of step 7: D-Erythrose 4-phosphate + D-Fructose 6-phosphate <=> Sedoheptulose 7-phosphate + D-Glyceraldehyde 3-phosphate. Reaction R08575 (fsa), as in step 2 of reaction sequence 24.
(10) From the product of step 8: Sedoheptulose 1,7-bisphosphate <=> Sedoheptulose 7-phosphate. Sedoheptulose 1,7-bisphosphate + H2O <=> Sedoheptulose 7-phosphate + Orthophosphate (R01845, EC 3.1.3.11, 3.1.3.37). Catalysed by fructose-1,6-bisphosphatase II / sedoheptulose-1,7-bisphosphatase: glpX.
(11) Sedoheptulose 7-phosphate + D-Glyceraldehyde 3-phosphate <=> D-Ribose 5-phosphate + D-Xylulose 5-phosphate. Reaction R01641 (tkt), as in step 3 of reaction sequence 24.
(12) D-Ribose 5-phosphate <=> D-Ribulose 5-phosphate. Reaction R01056 (QQW98_12125), as in step 5 of reaction sequence 24.
(13) From the product of step 11: D-Xylulose 5-phosphate <=> D-Ribulose 5-phosphate. Reaction R01529 (rpe), as in step 4 of reaction sequence 24.
(14) D-Ribulose 5-phosphate <=> D-Ribulose 1,5-bisphosphate. Reaction R01523. No gene is listed for this step.

[Reaction sequence 52 (genes listed for only part of it)]
(1) beta-D-Glucose 6-phosphate <=> D-Glucono-1,5-lactone 6-phosphate. Reaction R02736 (zwf), as in step 1 of reaction sequence 28. Alternatively: beta-D-Glucose 6-phosphate + NAD+ <=> D-Glucono-1,5-lactone 6-phosphate + NADH + H+ (R10907, EC 1.1.1.363). Catalysed by glucose-6-phosphate 1-dehydrogenase: zwf.
(2) D-Glucono-1,5-lactone 6-phosphate <=> 6-Phospho-D-gluconate. Reaction R02035 (QQW98_08550), as in step 2 of reaction sequence 28.
(3) 6-Phospho-D-gluconate <=> D-Ribulose 5-phosphate. Reaction R01528 or R10221. No gene is listed for this step.
(4) D-Ribulose 5-phosphate <=> D-Xylulose 5-phosphate. Reaction R01529 (rpe), as in step 4 of reaction sequence 24.
(5) From the product of step 3: D-Ribulose 5-phosphate <=> D-Ribose 5-phosphate. Reaction R01056 (QQW98_12125), as in step 5 of reaction sequence 24.
(6) D-Ribose 5-phosphate + D-Xylulose 5-phosphate <=> Sedoheptulose 7-phosphate + D-Glyceraldehyde 3-phosphate. Reaction R01641 (tkt), as in step 3 of reaction sequence 24.
(7) Sedoheptulose 7-phosphate + D-Glyceraldehyde 3-phosphate <=> D-Erythrose 4-phosphate + D-Fructose 6-phosphate. Reaction R08575 (fsa), as in step 2 of reaction sequence 24.
(8) D-Erythrose 4-phosphate + D-Xylulose 5-phosphate <=> D-Fructose 6-phosphate + D-Glyceraldehyde 3-phosphate. Reaction R01067 (tkt), as in step 1 of reaction sequence 24.
(9) D-Fructose 6-phosphate <=> alpha-D-Glucose 6-phosphate. alpha-D-Glucose 6-phosphate <=> D-Fructose 6-phosphate (R13199, EC 5.3.1.9). Catalysed by glucose-6-phosphate isomerase: pgi (QQW98_13120).
(10) alpha-D-Glucose 6-phosphate <=> beta-D-Glucose 6-phosphate (R02739, EC 5.3.1.9). Catalysed by glucose-6-phosphate isomerase: pgi.

[Reaction sequence 53 (genes listed for only part of it)]
(1) alpha-D-Glucose <=> alpha-D-Glucose 6-phosphate. ATP + alpha-D-Glucose <=> ADP + alpha-D-Glucose 6-phosphate (R01786, EC 2.7.1.2). Catalysed by glucokinase: glk (QQW98_07850).
(2) alpha-D-Glucose 6-phosphate <=> D-Fructose 6-phosphate. Reaction R13199 (pgi), as in step 9 of reaction sequence 52.
(3) D-Fructose 6-phosphate <=> D-Fructose 1,6-bisphosphate. Reaction R00756 or R05805. No gene is listed for this step.
(4) D-Fructose 1,6-bisphosphate <=> Glycerone phosphate + D-Glyceraldehyde 3-phosphate. Reaction R01068 (QQW98_12520), as in step 7 of reaction sequence 10.
(5) Glycerone phosphate <=> D-Glyceraldehyde 3-phosphate. Reaction R01015 (tpiA), as in step 6 of reaction sequence 10.
(6) D-Glyceraldehyde 3-phosphate <=> 3-Phospho-D-glyceroyl phosphate. Reaction R01061 (gap), as in step 5 of reaction sequence 10.
(7) 3-Phospho-D-glyceroyl phosphate <=> 3-Phospho-D-glycerate. Reaction R01512 (QQW98_12535), as in step 4 of reaction sequence 10.
(8) 3-Phospho-D-glycerate <=> 2-Phospho-D-glycerate. Reaction R01518 (gpmA), as in step 3 of reaction sequence 10.
(9) 2-Phospho-D-glycerate <=> Phosphoenolpyruvate. Reaction R00658 (eno), as in step 2 of reaction sequence 10.
(10) Phosphoenolpyruvate <=> Pyruvate. ATP + Pyruvate <=> ADP + Phosphoenolpyruvate (R00200, EC 2.7.1.40). Catalysed by pyruvate kinase: pyk (QQW98_06215).

[Reaction sequence 54 (genes listed for only part of it)]
(1) L-Glutamate <=> L-Glutamyl-tRNA(Glu). tRNA(Glu) + L-Glutamate + ATP <=> L-Glutamyl-tRNA(Glu) + Diphosphate + AMP (R05578, EC 6.1.1.17). Catalysed by glutamyl-tRNA synthetase: gltX (QQW98_06205), gltX (QQW98_11080).
(2) L-Glutamyl-tRNA(Glu) <=> (S)-4-Amino-5-oxopentanoate. Reaction R04109. No gene is listed for this step.
(3) (S)-4-Amino-5-oxopentanoate <=> 5-Aminolevulinate. Reaction R02272. No gene is listed for this step.
(4) 5-Aminolevulinate <=> Porphobilinogen. 2 5-Aminolevulinate <=> Porphobilinogen + 2 H2O (R00036, EC 4.2.1.24). Catalysed by porphobilinogen synthase: hemB (QQW98_04930).
(5) Porphobilinogen <=> Hydroxymethylbilane. 4 Porphobilinogen + H2O <=> Hydroxymethylbilane + 4 Ammonia (R00084, EC 2.5.1.61). Catalysed by hydroxymethylbilane synthase: hemC (QQW98_09420).
(6) Hydroxymethylbilane <=> Uroporphyrinogen III. Hydroxymethylbilane <=> Uroporphyrinogen III + H2O (R03165, EC 4.2.1.75). Catalysed by uroporphyrinogen-III synthase: QQW98_09425.
(7) Uroporphyrinogen III <=> Coproporphyrinogen III. Uroporphyrinogen III <=> Coproporphyrinogen III + 4 CO2 (R03197, EC 4.1.1.37). Catalysed by uroporphyrinogen decarboxylase: hemE (QQW98_05055).
(8) Coproporphyrinogen III <=> Protoporphyrinogen IX. Coproporphyrinogen III + Oxygen <=> Protoporphyrinogen IX + 2 CO2 + 2 H2O (R03220, EC 1.3.3.3). Catalysed by coproporphyrinogen III oxidase: hemF (QQW98_08935). Alternatively: Coproporphyrinogen III + 2 S-Adenosyl-L-methionine <=> Protoporphyrinogen IX + 2 CO2 + 2 L-Methionine + 2 5'-Deoxyadenosine (R06895, EC 1.3.98.3). Catalysed by oxygen-independent coproporphyrinogen III oxidase: QQW98_02860.
(9) Protoporphyrinogen IX <=> Protoporphyrin. Protoporphyrinogen IX + 3 Acceptor <=> Protoporphyrin + 3 Reduced acceptor (R12605, EC 1.3.99.-). Catalysed by protoporphyrinogen IX oxidase: QQW98_05050.
(10) Protoporphyrin <=> Heme. Protoporphyrin + Fe2+ <=> Heme + 2 H+ (R00310, EC 4.98.1.1). Catalysed by protoporphyrin/coproporphyrin ferrochelatase: hemH (QQW98_03250).

[Reaction sequence 55 (genes listed for only part of it)]
(1) GTP <=> 2,5-Diamino-6-(5-phospho-D-ribosylamino)pyrimidin-4(3H)-one. GTP + 4 H2O <=> Formate + 2,5-Diamino-6-(5-phospho-D-ribosylamino)pyrimidin-4(3H)-one + 2 Orthophosphate (R00425, EC 3.5.4.25). Catalysed by GTP cyclohydrolase II: ribA (QQW98_03885); 3,4-dihydroxy 2-butanone 4-phosphate synthase / GTP cyclohydrolase II: ribB (QQW98_12025).
(2) 2,5-Diamino-6-(5-phospho-D-ribosylamino)pyrimidin-4(3H)-one <=> 5-Amino-6-(5'-phosphoribosylamino)uracil. 2,5-Diamino-6-(5-phospho-D-ribosylamino)pyrimidin-4(3H)-one + H2O <=> 5-Amino-6-(5'-phosphoribosylamino)uracil + Ammonia (R03459, EC 3.5.4.26). Catalysed by diaminohydroxyphosphoribosylaminopyrimidine deaminase / 5-amino-6-(5-phosphoribosylamino)uracil reductase: ribD (QQW98_02815).
(3) 5-Amino-6-(5'-phosphoribosylamino)uracil <=> 5-Amino-6-(5'-phospho-D-ribitylamino)uracil. 5-Amino-6-(5'-phospho-D-ribitylamino)uracil + NADP+ <=> 5-Amino-6-(5'-phosphoribosylamino)uracil + NADPH + H+ (R03458, EC 1.1.1.193). Catalysed by diaminohydroxyphosphoribosylaminopyrimidine deaminase / 5-amino-6-(5-phosphoribosylamino)uracil reductase: ribD.
(4) 5-Amino-6-(5'-phospho-D-ribitylamino)uracil <=> 5-Amino-6-(1-D-ribitylamino)uracil. Reaction R07280. No gene is listed for this step.
(5) New starting compound: D-Ribulose 5-phosphate <=> L-3,4-Dihydroxybutan-2-one 4-phosphate. D-Ribulose 5-phosphate <=> L-3,4-Dihydroxybutan-2-one 4-phosphate + Formate (R07281, EC 4.1.99.12). Catalysed by 3,4-dihydroxy 2-butanone 4-phosphate synthase / GTP cyclohydrolase II: ribB.
(6) 5-Amino-6-(1-D-ribitylamino)uracil + L-3,4-Dihydroxybutan-2-one 4-phosphate <=> 6,7-Dimethyl-8-(D-ribityl)lumazine. 5-Amino-6-(1-D-ribitylamino)uracil + L-3,4-Dihydroxybutan-2-one 4-phosphate <=> 6,7-Dimethyl-8-(D-ribityl)lumazine + 2 H2O + Orthophosphate (R04457, EC 2.5.1.78). Catalysed by 6,7-dimethyl-8-ribityllumazine synthase: ribH (QQW98_12030).
(7) 6,7-Dimethyl-8-(D-ribityl)lumazine <=> Riboflavin. 2 6,7-Dimethyl-8-(D-ribityl)lumazine <=> Riboflavin + 5-Amino-6-(1-D-ribitylamino)uracil (R00066, EC 2.5.1.9). Catalysed by riboflavin synthase: QQW98_02820.
(8) Riboflavin <=> FMN. ATP + Riboflavin <=> ADP + FMN (R00549, EC 2.7.1.26). Catalysed by riboflavin kinase / FMN adenylyltransferase: QQW98_04655.
(9) FMN <=> FAD. ATP + FMN <=> Diphosphate + FAD (R00161, EC 2.7.7.2). Catalysed by riboflavin kinase / FMN adenylyltransferase: QQW98_04655.

[Reaction sequence 56 (genes listed for only part of it)]
(1) L-Aspartate <=> 4-Phospho-L-aspartate. Reaction R00480 (QQW98_06265), as in step 1 of reaction sequence 7.
(2) 4-Phospho-L-aspartate <=> L-Aspartate 4-semialdehyde. Reaction R02291 (QQW98_10530), as in step 2 of reaction sequence 7.
(3) L-Aspartate 4-semialdehyde <=> L-Homoserine. Reaction R01773 (QQW98_04450), as in step 3 of reaction sequence 16. Alternatively: Reaction R01775 (QQW98_04450), as in step 3 of reaction sequence 16.
(4) L-Homoserine <=> O-Succinyl-L-homoserine. Succinyl-CoA + L-Homoserine <=> CoA + O-Succinyl-L-homoserine (R01777, EC 2.3.1.46). Catalysed by homoserine O-acetyltransferase/O-succinyltransferase: QQW98_03340.
(5) O-Succinyl-L-homoserine <=> L-Cystathionine. Reaction R03260. No gene is listed for this step.
(6) From the product of step 3: L-Homoserine <=> O-Phospho-L-homoserine. Reaction R01771 (thrB), as in step 4 of reaction sequence 16.
(7) O-Phospho-L-homoserine <=> L-Cystathionine. Reaction R13363. No gene is listed for this step.
(8) L-Cystathionine <=> L-Homocysteine. L-Cystathionine + H2O <=> L-Homocysteine + Ammonia + Pyruvate (R01286, EC 4.4.1.13). Catalysed by cysteine-S-conjugate beta-lyase: metC (QQW98_02085).
(9) L-Homocysteine <=> L-Methionine. 5-Methyltetrahydrofolate + L-Homocysteine <=> Tetrahydrofolate + L-Methionine (R00946, EC 2.1.1.13). Catalysed by 5-methyltetrahydrofolate--homocysteine methyltransferase: metH (QQW98_00265).

The pathway described above: Metabolic pathways - Pseudoblastomonas flavescens
KEGG pathway aflv01100
